Pyrimidine metabolism - Planococcus sp. 11815
KEGG pathway plao00240
Organism: Planococcus sp. 11815 (Prokaryotes > Bacteria > Bacilli > Planococcus)
The steps and any description are KEGG's general ones. This genome's genes are matched to them by orthology.
Only part of this genome's gene assignments is listed here.
Class: Metabolism > Nucleotide metabolism

Reactions
Orotate + 5-Phospho-alpha-D-ribose 1-diphosphate <=> Orotidine 5'-phosphate. Orotidine 5'-phosphate + Diphosphate <=> Orotate + 5-Phospho-alpha-D-ribose 1-diphosphate (R01870, EC 2.4.2.10). Catalysed by orotate phosphoribosyltransferase: pyrE (M1Q06_10420).
dTMP => dTDP. ATP + dTMP <=> ADP + dTDP (R02094, EC 2.7.4.9). Catalysed by dTMP kinase: tmk (M1Q06_00165).
UMP <=> UDP. ATP + UMP <=> ADP + UDP (R00158, EC 2.7.4.22). Catalysed by uridylate kinase: pyrH (M1Q06_10145).
Uracil => UMP. UMP + Diphosphate <=> Uracil + 5-Phospho-alpha-D-ribose 1-diphosphate (R00966, EC 2.4.2.9). Catalysed by uracil phosphoribosyltransferase: upp (M1Q06_13305).
Uridine => UMP. ATP + Uridine <=> ADP + UMP (R00964, EC 2.7.1.48). Catalysed by uridine kinase: udk (M1Q06_07510).
Uridine => UMP. UTP + Uridine <=> UDP + UMP (R00967). Catalysed by uridine kinase: udk.
Uridine => UMP. GTP + Uridine <=> GDP + UMP (R00968, EC 2.7.1.48). Catalysed by uridine kinase: udk.
Uridine => UMP. ITP + Uridine <=> IDP + UMP (R00970). Catalysed by uridine kinase: udk.
Uridine => UMP. dGTP + Uridine <=> dGDP + UMP (R01880). Catalysed by uridine kinase: udk.
Uridine => UMP. dTTP + Uridine <=> dTDP + UMP (R02097). Catalysed by uridine kinase: udk.
Uridine => UMP. dCTP + Uridine <=> dCDP + UMP (R02327). Catalysed by uridine kinase: udk.
Uridine => UMP. dUTP + Uridine <=> dUDP + UMP (R02332). Catalysed by uridine kinase: udk.
dUMP => dUDP. ATP + dUMP <=> ADP + dUDP (R02098, EC 2.7.4.9). Catalysed by dTMP kinase: tmk.
Cytidine => CMP. ATP + Cytidine <=> ADP + CMP (R00513, EC 2.7.1.48). Catalysed by uridine kinase: udk.
Cytidine => CMP. UTP + Cytidine <=> UDP + CMP (R00516). Catalysed by uridine kinase: udk.
Cytidine => CMP. GTP + Cytidine <=> GDP + CMP (R00517, EC 2.7.1.48). Catalysed by uridine kinase: udk.
Cytidine => CMP. dATP + Cytidine <=> dADP + CMP (R01548). Catalysed by uridine kinase: udk.
Cytidine => CMP. dGTP + Cytidine <=> dGDP + CMP (R02091). Catalysed by uridine kinase: udk.
Cytidine => CMP. dCTP + Cytidine <=> dCDP + CMP (R02371). Catalysed by uridine kinase: udk.
Cytidine => CMP. dUTP + Cytidine <=> dUDP + CMP (R02372). Catalysed by uridine kinase: udk.
